Glutamate metabolism in Bifidobacterium pseudocatenulatum DSM 20438
Subsystem of AGORA 1.03 Bifidobacterium pseudocatenulatum DSM 20438, a genome-scale metabolic model of Bifidobacterium pseudocatenulatum DSM 20438. It holds 5 reactions and 6 genes.

- D-Glutamate ⇌ L-glutamate(1-) in the cytosol. glutamate racemase (EC 5.1.1.3), encoded by 547043.6.peg.715.
- ATP + L-glutamate(1-) + Ammonium → ADP + L-glutamine + H+ + phosphate in the cytosol. Glutamine Synthetase (EC 6.3.1.2), encoded by 547043.6.peg.1345 or 547043.6.peg.661.
- 2 L-glutamate(1-) + NADP+ ⇌ 2-Oxoglutarate + L-glutamine + H+ + NADPH in the cytosol. L-Glutamate:NADP+ oxidoreductase (transaminating), encoded by 547043.6.peg.1134 and 547043.6.peg.1135.
- L-glutamate(1-) + H2O + NADP+ ⇌ 2-Oxoglutarate + H+ + NADPH + Ammonium in the cytosol. glutamate dehydrogenase (NADP) (EC 1.4.1.13, 1.4.1.3, 1.4.1.4), encoded by 547043.6.peg.1481.
- 2-Oxoglutarate + L-glutamine + H+ + NADPH → 2 L-glutamate(1-) + NADP+ in the cytosol. glutamate synthase (NADPH) (EC 1.4.1.13), encoded by 547043.6.peg.1134 or 547043.6.peg.1135.